One subsystem of AGORA2 Enterococcus faecalis 7430275 3, a genome-scale metabolic model of Enterococcus faecalis 7430275 3, version 2.01: 18 reactions and 2 genes.

reaction | equation | compartment | EC | gene rule | PMID
Hydrolysis of L-alanyl-L-aspartate | L-alanyl-L-aspartate + H2O ⇌ L-alanine + L-aspartate | cytosol | 3.4.11.23 | QA5_RS05745 or QA5_RS11175 | -
Hydrolysis of L-alanyl-L-glutamine | L-alanyl-L-glutamine + H2O ⇌ L-alanine + L-glutamine | cytosol | 3.4.11.23 | QA5_RS05745 or QA5_RS11175 | -
Hydrolysis of L-alanyl-L-glutamate | L-alanyl-L-glutamate + H2O ⇌ L-alanine + L-glutamate | cytosol | 3.4.11.23 | QA5_RS05745 or QA5_RS11175 | -
Hydrolysis of L-alanylglycine | L-alanylglycine + H2O ⇌ L-alanine + Glycine | cytosol | 3.4.11.23 | QA5_RS05745 or QA5_RS11175 | -
Hydrolysis of L-alanyl-L-histidine | L-alanyl-L-histidine + H2O ⇌ L-alanine + L-histidine | cytosol | 3.4.11.23 | QA5_RS05745 or QA5_RS11175 | -
Hydrolysis of L-alanyl-L-leucine | L-alanyl-L-leucine + H2O ⇌ L-alanine + L-leucine | cytosol | 3.4.11.23 | QA5_RS05745 or QA5_RS11175 | -
Hydrolysis of L-alanyl-L-threonine | L-alanyl-L-threonine + H2O ⇌ L-alanine + L-threonine | cytosol | 3.4.11.23 | QA5_RS05745 or QA5_RS11175 | -
Hydrolysis of L-methionyl-L-alanine | H2O + L-methionyl-L-alanine ⇌ L-alanine + L-methionine | cytosol | 3.4.11.23 | QA5_RS05745 or QA5_RS11175 | -
Hydrolysis of Glycyl-L-methionine | Glycyl-L-methionine + H2O ⇌ Glycine + L-methionine | cytosol | 3.4.11.23 | QA5_RS05745 or QA5_RS11175 | -
Hydrolysis of Glycyl-L-asparagine | Glycyl-L-asparagine + H2O ⇌ L-asparagine + Glycine | cytosol | 3.4.11.23 | QA5_RS05745 or QA5_RS11175 | -
Hydrolysis of Glycyl-L-aspartate | Glycyl-L-aspartate + H2O ⇌ L-aspartate + Glycine | cytosol | 3.4.11.23 | QA5_RS05745 or QA5_RS11175 | -
Hydrolysis of Glycyl-L-glutamine | Glycyl-L-glutamine + H2O ⇌ L-glutamine + Glycine | cytosol | 3.4.11.23 | QA5_RS05745 or QA5_RS11175 | -
Hydrolysis of Glycyl-L-glutamate | Glycyl-L-glutamate + H2O ⇌ L-glutamate + Glycine | cytosol | 3.4.11.23 | QA5_RS05745 or QA5_RS11175 | -
Hydrolysis of Glycylleucine | Glycylleucine + H2O ⇌ Glycine + L-leucine | cytosol | 3.4.11.2 | QA5_RS05745 or QA5_RS11175 | -
Hydrolysis of Glycylphenylalanine | Glycylphenylalanine + H2O ⇌ Glycine + L-phenylalanine | cytosol | 3.4.11.2 | QA5_RS05745 or QA5_RS11175 | -
Hydrolysis of Prolylglycine | Glycylproline + H2O ⇌ Glycine + L-proline | cytosol | 3.4.13.18 | QA5_RS05745 or QA5_RS11175 | -
Hydrolysis of Glycyl-L-tyrosine | Glycyl-L-tyrosine + H2O ⇌ Glycine + L-tyrosine | cytosol | 3.4.11.23 | QA5_RS05745 or QA5_RS11175 | -
Gly-Cys aminopeptidase | Gly-Cys + H2O → L-cysteine + Glycine | cytosol | - | QA5_RS05745 or QA5_RS11175 | -

Subsystem: Peptide metabolism